Pathway: Metabolic pathways - Pseudoalteromonas sp. NC201 (part 3 of 8)
KEGG pathway psen01100
Organism: Pseudoalteromonas sp. NC201 (Prokaryotes > Bacteria > other Gammaproteobacteria > Pseudoalteromonas)
Genes are placed on KEGG's reference pathway by orthology. The organism may not use every step.

C5 isoprenoid biosynthesis, non-mevalonate pathway (module M00096, complete in this genome)
3) 2-C-Methyl-D-erythritol 4-phosphate <=> 4-(Cytidine 5'-diphospho)-2-C-methyl-D-erythritol. 2-C-Methyl-D-erythritol 4-phosphate + CTP <=> 4-(Cytidine 5'-diphospho)-2-C-methyl-D-erythritol + Diphosphate (R05633, EC 2.7.7.60). Catalysed by 2-C-methyl-D-erythritol 4-phosphate cytidylyltransferase: ispD (PNC201_03265).
4) 4-(Cytidine 5'-diphospho)-2-C-methyl-D-erythritol <=> 2-Phospho-4-(cytidine 5'-diphospho)-2-C-methyl-D-erythritol. 4-(Cytidine 5'-diphospho)-2-C-methyl-D-erythritol + ATP <=> 2-Phospho-4-(cytidine 5'-diphospho)-2-C-methyl-D-erythritol + ADP (R05634, EC 2.7.1.148). Catalysed by 4-diphosphocytidyl-2-C-methyl-D-erythritol kinase: ispE (PNC201_04120).
5) 2-Phospho-4-(cytidine 5'-diphospho)-2-C-methyl-D-erythritol <=> 2-C-Methyl-D-erythritol 2,4-cyclodiphosphate. 2-Phospho-4-(cytidine 5'-diphospho)-2-C-methyl-D-erythritol <=> 2-C-Methyl-D-erythritol 2,4-cyclodiphosphate + CMP (R05637, EC 4.6.1.12). Catalysed by 2-C-methyl-D-erythritol 2,4-cyclodiphosphate synthase: ispF (PNC201_03270).
6) 2-C-Methyl-D-erythritol 2,4-cyclodiphosphate <=> 1-Hydroxy-2-methyl-2-butenyl 4-diphosphate. 2-C-Methyl-D-erythritol 2,4-cyclodiphosphate + 2 Reduced ferredoxin <=> 1-Hydroxy-2-methyl-2-butenyl 4-diphosphate + H2O + 2 Oxidized ferredoxin (R08689, EC 1.17.7.1). Catalysed by (E)-4-hydroxy-3-methylbut-2-enyl-diphosphate synthase: ispG (PNC201_03105). Alternatively: 1-Hydroxy-2-methyl-2-butenyl 4-diphosphate + H2O + Oxidized flavodoxin <=> 2-C-Methyl-D-erythritol 2,4-cyclodiphosphate + Reduced flavodoxin (R10859, EC 1.17.7.3). Catalysed by (E)-4-hydroxy-3-methylbut-2-enyl-diphosphate synthase: ispG.
7) 1-Hydroxy-2-methyl-2-butenyl 4-diphosphate <=> Isopentenyl diphosphate. 1-Hydroxy-2-methyl-2-butenyl 4-diphosphate + 2 Reduced ferredoxin + 2 H+ <=> Isopentenyl diphosphate + 2 Oxidized ferredoxin + H2O (R05884, EC 1.17.7.4). Catalysed by 4-hydroxy-3-methylbut-2-en-1-yl diphosphate reductase: ispH (PNC201_11940).
8) Isopentenyl diphosphate <=> Dimethylallyl diphosphate (R01123, EC 5.3.3.2). Catalysed by isopentenyl-diphosphate Delta-isomerase: idi (PNC201_12015).

Deoxyribonucleotide biosynthesis, ADP/GDP/CDP/UDP => dATP/dGTP/dCTP/dUTP (module M00053, complete in this genome)
1) ADP <=> dADP. dADP + Thioredoxin disulfide + H2O <=> Thioredoxin + ADP (R02017, EC 1.17.4.1). Catalysed by ribonucleoside-diphosphate reductase alpha chain: nrdA (PNC201_09090); ribonucleoside-diphosphate reductase beta chain: nrdB (PNC201_09095).
2) dADP <=> dATP. ATP + dADP <=> ADP + dATP (R01137, EC 2.7.4.6). Catalysed by nucleoside-diphosphate kinase: ndk (PNC201_03085).
3) New starting compound: GDP <=> dGDP. dGDP + Thioredoxin disulfide + H2O <=> GDP + Thioredoxin (R02019, EC 1.17.4.1). Catalysed by ribonucleoside-diphosphate reductase alpha chain: nrdA; ribonucleoside-diphosphate reductase beta chain: nrdB.
4) dGDP <=> dGTP. ATP + dGDP <=> ADP + dGTP (R01857, EC 2.7.4.6). Catalysed by nucleoside-diphosphate kinase: ndk.
5) New starting compound: CDP <=> dCDP. dCDP + Thioredoxin disulfide + H2O <=> Thioredoxin + CDP (R02024, EC 1.17.4.1). Catalysed by ribonucleoside-diphosphate reductase alpha chain: nrdA; ribonucleoside-diphosphate reductase beta chain: nrdB.
6) dCDP <=> dCTP. ATP + dCDP <=> ADP + dCTP (R02326, EC 2.7.4.6). Catalysed by nucleoside-diphosphate kinase: ndk.
7) New starting compound: UDP <=> dUDP. dUDP + Thioredoxin disulfide + H2O <=> Thioredoxin + UDP (R02018, EC 1.17.4.1). Catalysed by ribonucleoside-diphosphate reductase alpha chain: nrdA; ribonucleoside-diphosphate reductase beta chain: nrdB.
8) dUDP <=> dUTP. ATP + dUDP <=> ADP + dUTP (R02331, EC 2.7.4.6). Catalysed by nucleoside-diphosphate kinase: ndk.

Gluconeogenesis, oxaloacetate => fructose-6P (module M00003, complete in this genome)
1) Oxaloacetate <=> Phosphoenolpyruvate. ATP + Oxaloacetate <=> ADP + Phosphoenolpyruvate + CO2 (R00341, EC 4.1.1.49). Catalysed by phosphoenolpyruvate carboxykinase (ATP): pckA (PNC201_16470).
2) Phosphoenolpyruvate <=> 2-Phospho-D-glycerate. Reaction R00658 (eno), as in step 9 of module M00001.
3) 2-Phospho-D-glycerate <=> 3-Phospho-D-glycerate. Reaction R01518 (gpmI), as in step 8 of module M00001.
4) 3-Phospho-D-glycerate <=> 3-Phospho-D-glyceroyl phosphate. Reaction R01512 (pgk), as in step 7 of module M00001.
5) 3-Phospho-D-glyceroyl phosphate <=> D-Glyceraldehyde 3-phosphate. Reaction R01061 (gap1, gap2), as in step 6 of module M00001.
6) D-Glyceraldehyde 3-phosphate <=> Glycerone phosphate. Reaction R01015 (tpiA), as in step 5 of module M00001.
7) Glycerone phosphate + D-Glyceraldehyde 3-phosphate <=> D-Fructose 1,6-bisphosphate. Reaction R01068 (fbaA), as in step 4 of module M00001.
8) D-Fructose 1,6-bisphosphate <=> D-Fructose 6-phosphate. D-Fructose 1,6-bisphosphate + H2O <=> D-Fructose 6-phosphate + Orthophosphate (R00762, EC 3.1.3.11). Catalysed by fructose-1,6-bisphosphatase I: fbp (PNC201_02315).

Siroheme biosynthesis, glutamyl-tRNA => siroheme (module M00846, complete in this genome)
1) L-Glutamyl-tRNA(Glu) <=> (S)-4-Amino-5-oxopentanoate. Reaction R04109 (hemA), as in step 2 of module M00121.
2) (S)-4-Amino-5-oxopentanoate <=> 5-Aminolevulinate. Reaction R02272 (hemL), as in step 3 of module M00121.
3) 5-Aminolevulinate <=> Porphobilinogen. Reaction R00036 (hemB), as in step 4 of module M00121.
4) Porphobilinogen <=> Hydroxymethylbilane. Reaction R00084 (hemC), as in step 5 of module M00121.
5) Hydroxymethylbilane <=> Uroporphyrinogen III. Reaction R03165 (hemX), as in step 6 of module M00121.
6) Uroporphyrinogen III <=> Precorrin 2. 2 S-Adenosyl-L-methionine + Uroporphyrinogen III <=> 2 S-Adenosyl-L-homocysteine + Precorrin 2 (R03194, EC 2.1.1.107). Catalysed by uroporphyrin-III C-methyltransferase / precorrin-2 dehydrogenase / sirohydrochlorin ferrochelatase: cysG (PNC201_01490); uroporphyrinogen III methyltransferase / synthase: hemX.
7) Precorrin 2 <=> Sirohydrochlorin. Precorrin 2 + NAD+ <=> Sirohydrochlorin + NADH + H+ (R03947, EC 1.3.1.76). Catalysed by uroporphyrin-III C-methyltransferase / precorrin-2 dehydrogenase / sirohydrochlorin ferrochelatase: cysG.
8) Sirohydrochlorin <=> Siroheme. Siroheme + 2 H+ <=> Fe2+ + Sirohydrochlorin (R02864, EC 4.99.1.4). Catalysed by uroporphyrin-III C-methyltransferase / precorrin-2 dehydrogenase / sirohydrochlorin ferrochelatase: cysG.

Methylcitrate cycle (module M00982, complete in this genome)
1) Oxaloacetate + Propanoyl-CoA <=> 2-Methylcitrate. 2-Methylcitrate + CoA <=> Propanoyl-CoA + Oxaloacetate + H2O (R00931, EC 2.3.3.5). Catalysed by 2-methylcitrate synthase: prpC.
2) 2-Methylcitrate <=> 2-Methyl-trans-aconitate. 2-Methylcitrate <=> 2-Methyl-trans-aconitate + H2O (R11263, EC 4.2.1.117). Catalysed by 2-methylcitrate dehydratase (2-methyl-trans-aconitate forming): acnA (PNC201_21065).
3) 2-Methyl-trans-aconitate <=> (Z)-But-2-ene-1,2,3-tricarboxylate (R11264, EC 5.3.3.-). Catalysed by 2-methylaconitate isomerase: mii (PNC201_21070).
4) (Z)-But-2-ene-1,2,3-tricarboxylate <=> (2S,3R)-3-Hydroxybutane-1,2,3-tricarboxylate. (2S,3R)-3-Hydroxybutane-1,2,3-tricarboxylate <=> (Z)-But-2-ene-1,2,3-tricarboxylate + H2O (R04425, EC 4.2.1.99). Catalysed by aconitate hydratase 2 / 2-methylisocitrate dehydratase: acnB; aconitate hydratase A / 2-methylisocitrate dehydratase: acn.
5) (2S,3R)-3-Hydroxybutane-1,2,3-tricarboxylate <=> Succinate. (2S,3R)-3-Hydroxybutane-1,2,3-tricarboxylate <=> Pyruvate + Succinate (R00409, EC 4.1.3.30). Catalysed by isocitrate/methylisocitrate lyase: PNC201_19660; methylisocitrate lyase: prpB2 (PNC201_21055).
6) Succinate <=> Fumarate. Reaction R02164 (sdhA, sdhB, sdhC, sdhD), as in step 8 of module M00009.
7) Fumarate <=> (S)-Malate. Reaction R01082 (fumB, fumC), as in step 9 of module M00009.
8) (S)-Malate <=> Oxaloacetate. Reaction R00342 (mdh2), as in step 10 of module M00009.

Shikimate pathway, phosphoenolpyruvate + erythrose-4P => chorismate (module M00022, complete in this genome)
1) Phosphoenolpyruvate + D-Erythrose 4-phosphate <=> 2-Dehydro-3-deoxy-D-arabino-heptonate 7-phosphate. Phosphoenolpyruvate + D-Erythrose 4-phosphate + H2O <=> 2-Dehydro-3-deoxy-D-arabino-heptonate 7-phosphate + Orthophosphate (R01826, EC 2.5.1.54). Catalysed by 3-deoxy-7-phosphoheptulonate synthase: aroH (PNC201_19600).
2) 2-Dehydro-3-deoxy-D-arabino-heptonate 7-phosphate <=> 3-Dehydroquinate. 2-Dehydro-3-deoxy-D-arabino-heptonate 7-phosphate <=> 3-Dehydroquinate + Orthophosphate (R03083, EC 4.2.3.4). Catalysed by 3-dehydroquinate synthase: aroB (PNC201_16150).
3) 3-Dehydroquinate <=> 3-Dehydroshikimate. 3-Dehydroquinate <=> 3-Dehydroshikimate + H2O (R03084, EC 4.2.1.10). Catalysed by 3-dehydroquinate dehydratase II: aroQ1 (PNC201_15770).
4) 3-Dehydroshikimate <=> Shikimate. Shikimate + NADP+ <=> 3-Dehydroshikimate + NADPH + H+ (R02413, EC 1.1.1.25). Catalysed by shikimate dehydrogenase: aroE (PNC201_00145).
5) Shikimate <=> Shikimate 3-phosphate. ATP + Shikimate <=> ADP + Shikimate 3-phosphate (R02412, EC 2.7.1.71). Catalysed by shikimate kinase: aroK (PNC201_16155).
6) Shikimate 3-phosphate <=> 5-O-(1-Carboxyvinyl)-3-phosphoshikimate. Phosphoenolpyruvate + Shikimate 3-phosphate <=> Orthophosphate + 5-O-(1-Carboxyvinyl)-3-phosphoshikimate (R03460, EC 2.5.1.19). Catalysed by 3-phosphoshikimate 1-carboxyvinyltransferase: aroA (PNC201_09065).
7) 5-O-(1-Carboxyvinyl)-3-phosphoshikimate <=> Chorismate. 5-O-(1-Carboxyvinyl)-3-phosphoshikimate <=> Chorismate + Orthophosphate (R01714, EC 4.2.3.5). Catalysed by chorismate synthase: aroC (PNC201_11610).

Pyridoxal phosphate biosynthesis, erythrose-4P => pyridoxal-P (module M00124, complete in this genome)
1) D-Erythrose 4-phosphate <=> 4-Phospho-D-erythronate. D-Erythrose 4-phosphate + NAD+ + H2O <=> 4-Phospho-D-erythronate + NADH + H+ (R01825, EC 1.2.1.72). Catalysed by D-erythrose 4-phosphate dehydrogenase: epd (PNC201_14915).
2) 4-Phospho-D-erythronate <=> 2-Oxo-3-hydroxy-4-phosphobutanoate. 4-Phospho-D-erythronate + NAD+ <=> 2-Oxo-3-hydroxy-4-phosphobutanoate + NADH + H+ (R04210, EC 1.1.1.290). Catalysed by erythronate-4-phosphate dehydrogenase: pdxB (PNC201_05480).
3) 2-Oxo-3-hydroxy-4-phosphobutanoate <=> O-Phospho-4-hydroxy-L-threonine. O-Phospho-4-hydroxy-L-threonine + 2-Oxoglutarate <=> 2-Oxo-3-hydroxy-4-phosphobutanoate + L-Glutamate (R05085, EC 2.6.1.52). Catalysed by phosphoserine aminotransferase: serC (PNC201_09070).
4) O-Phospho-4-hydroxy-L-threonine <=> 2-Amino-3-oxo-4-phosphonooxybutyrate. O-Phospho-4-hydroxy-L-threonine + NAD+ <=> 2-Amino-3-oxo-4-phosphonooxybutyrate + NADH + H+ (R05681, EC 1.1.1.262). Catalysed by 4-hydroxythreonine-4-phosphate dehydrogenase: pdxA1 (PNC201_14120).
5) 2-Amino-3-oxo-4-phosphonooxybutyrate <=> 3-Amino-2-oxopropyl phosphate. 2-Amino-3-oxo-4-phosphonooxybutyrate <=> 3-Amino-2-oxopropyl phosphate + CO2 (R07406, EC 1.1.1.262). Catalysed by 4-hydroxythreonine-4-phosphate dehydrogenase: pdxA1.
6) 3-Amino-2-oxopropyl phosphate <=> Pyridoxine phosphate. 3-Amino-2-oxopropyl phosphate + 1-Deoxy-D-xylulose 5-phosphate <=> Pyridoxine phosphate + Orthophosphate + 2 H2O (R05838, EC 2.6.99.2). Catalysed by pyridoxine 5-phosphate synthase: pdxJ (PNC201_11300).
7) Pyridoxine phosphate <=> Pyridoxal phosphate. Pyridoxine phosphate + Oxygen <=> Hydrogen peroxide + Pyridoxal phosphate (R00278, EC 1.4.3.5). Catalysed by pyridoxamine 5'-phosphate oxidase: pdxH (PNC201_03775).

UDP-MurNAc biosynthesis, Fru-6P => UDP-MurNAc (module M00995, complete in this genome)
1) D-Fructose 6-phosphate <=> D-Glucosamine 6-phosphate. L-Glutamine + D-Fructose 6-phosphate <=> L-Glutamate + D-Glucosamine 6-phosphate (R00768, EC 2.6.1.16). Catalysed by glutamine---fructose-6-phosphate transaminase (isomerizing): glmS (PNC201_17485).
2) D-Glucosamine 6-phosphate <=> alpha-D-Glucosamine 1-phosphate. alpha-D-Glucosamine 1-phosphate <=> D-Glucosamine 6-phosphate (R02060, EC 5.4.2.10). Catalysed by phosphoglucosamine mutase: glmM (PNC201_10400).
3) alpha-D-Glucosamine 1-phosphate <=> N-Acetyl-alpha-D-glucosamine 1-phosphate. Acetyl-CoA + alpha-D-Glucosamine 1-phosphate <=> CoA + N-Acetyl-alpha-D-glucosamine 1-phosphate (R05332, EC 2.3.1.157). Catalysed by bifunctional UDP-N-acetylglucosamine pyrophosphorylase / glucosamine-1-phosphate N-acetyltransferase: glmU (PNC201_17670).
4) N-Acetyl-alpha-D-glucosamine 1-phosphate <=> UDP-N-acetyl-alpha-D-glucosamine. UTP + N-Acetyl-alpha-D-glucosamine 1-phosphate <=> Diphosphate + UDP-N-acetyl-alpha-D-glucosamine (R00416, EC 2.7.7.23). Catalysed by bifunctional UDP-N-acetylglucosamine pyrophosphorylase / glucosamine-1-phosphate N-acetyltransferase: glmU.
5) UDP-N-acetyl-alpha-D-glucosamine <=> UDP-N-acetyl-3-(1-carboxyvinyl)-D-glucosamine. Phosphoenolpyruvate + UDP-N-acetyl-alpha-D-glucosamine <=> UDP-N-acetyl-3-(1-carboxyvinyl)-D-glucosamine + Orthophosphate (R00660, EC 2.5.1.7). Catalysed by UDP-N-acetylglucosamine 1-carboxyvinyltransferase: murA (PNC201_01835).
6) UDP-N-acetyl-3-(1-carboxyvinyl)-D-glucosamine <=> UDP-N-acetylmuramate. UDP-N-acetylmuramate + NAD+ <=> UDP-N-acetyl-3-(1-carboxyvinyl)-D-glucosamine + NADH + H+ (R03191, EC 1.3.1.98). Catalysed by UDP-N-acetylmuramate dehydrogenase: murB (PNC201_00990). Alternatively: UDP-N-acetylmuramate + NADP+ <=> UDP-N-acetyl-3-(1-carboxyvinyl)-D-glucosamine + NADPH + H+ (R03192, EC 1.3.1.98). Catalysed by UDP-N-acetylmuramate dehydrogenase: murB.

Tryptophan biosynthesis, chorismate => tryptophan (module M00023, complete in this genome)
1) Chorismate <=> Anthranilate. Chorismate + Ammonia <=> Anthranilate + Pyruvate + H2O (R00985, EC 4.1.3.27). Catalysed by anthranilate synthase component I: trpE (PNC201_09760); anthranilate synthase component II: trpG1 (PNC201_09765), trpG2 (PNC201_16110); anthranilate synthase/phosphoribosyltransferase: trpGD (PNC201_09770). Alternatively: Chorismate + L-Glutamine <=> Anthranilate + Pyruvate + L-Glutamate (R00986, EC 4.1.3.27). Catalysed by anthranilate synthase component I: trpE; anthranilate synthase component II: trpG1, trpG2; anthranilate synthase/phosphoribosyltransferase: trpGD.
2) Anthranilate <=> N-(5-Phospho-D-ribosyl)anthranilate. N-(5-Phospho-D-ribosyl)anthranilate + Diphosphate <=> Anthranilate + 5-Phospho-alpha-D-ribose 1-diphosphate (R01073, EC 2.4.2.18). Catalysed by anthranilate phosphoribosyltransferase: trpGD.
3) N-(5-Phospho-D-ribosyl)anthranilate <=> 1-(2-Carboxyphenylamino)-1-deoxy-D-ribulose 5-phosphate (R03509, EC 5.3.1.24). Catalysed by indole-3-glycerol phosphate synthase / phosphoribosylanthranilate isomerase: trpC (PNC201_09775).
4) 1-(2-Carboxyphenylamino)-1-deoxy-D-ribulose 5-phosphate <=> Indoleglycerol phosphate. 1-(2-Carboxyphenylamino)-1-deoxy-D-ribulose 5-phosphate <=> Indoleglycerol phosphate + CO2 + H2O (R03508, EC 4.1.1.48). Catalysed by indole-3-glycerol phosphate synthase / phosphoribosylanthranilate isomerase: trpC.
5) Indoleglycerol phosphate <=> L-Tryptophan. L-Serine + Indoleglycerol phosphate <=> L-Tryptophan + D-Glyceraldehyde 3-phosphate + H2O (R02722, EC 4.2.1.20). Catalysed by tryptophan synthase alpha chain: trpA (PNC201_09785); tryptophan synthase beta chain: trpB (PNC201_09780).

Glyoxylate cycle (module M00012, complete in this genome)
1) Acetyl-CoA + Oxaloacetate <=> Citrate. Reaction R00351 (gltA, prpC), as in step 1 of module M00009.
2) Citrate <=> cis-Aconitate. Reaction R01325 (acn, acnB), as in step 2 of module M00009.
3) cis-Aconitate <=> Isocitrate. Reaction R01900 (acn, acnB), as in step 2 of module M00009.
4) Isocitrate <=> Glyoxylate. Isocitrate <=> Succinate + Glyoxylate (R00479, EC 4.1.3.1). Catalysed by isocitrate/methylisocitrate lyase: PNC201_19660.
5) Acetyl-CoA + Glyoxylate <=> (S)-Malate. (S)-Malate + CoA <=> Acetyl-CoA + H2O + Glyoxylate (R00472, EC 2.3.3.9). Catalysed by malate synthase: glcB2 (PNC201_19665).
6) (S)-Malate <=> Oxaloacetate. Reaction R00342 (mdh2), as in step 10 of module M00009.

Ornithine biosynthesis, glutamate => ornithine (module M00028, complete in this genome)
1) L-Glutamate <=> N-Acetyl-L-glutamate. Acetyl-CoA + L-Glutamate <=> CoA + N-Acetyl-L-glutamate (R00259, EC 2.3.1.1). Catalysed by argininosuccinate lyase / amino-acid N-acetyltransferase: argH (PNC201_15705).
2) N-Acetyl-L-glutamate <=> N-Acetyl-L-glutamate 5-phosphate. ATP + N-Acetyl-L-glutamate <=> ADP + N-Acetyl-L-glutamate 5-phosphate (R02649, EC 2.7.2.8). Catalysed by acetylglutamate kinase: argB (PNC201_15720).
3) N-Acetyl-L-glutamate 5-phosphate <=> N-Acetyl-L-glutamate 5-semialdehyde. N-Acetyl-L-glutamate 5-semialdehyde + Orthophosphate + NADP+ <=> N-Acetyl-L-glutamate 5-phosphate + NADPH + H+ (R03443, EC 1.2.1.38). Catalysed by N-acetyl-gamma-glutamyl-phosphate reductase: argC (PNC201_15725).
4) N-Acetyl-L-glutamate 5-semialdehyde <=> N-Acetylornithine. N-Acetylornithine + 2-Oxoglutarate <=> N-Acetyl-L-glutamate 5-semialdehyde + L-Glutamate (R02283, EC 2.6.1.11). Catalysed by acetylornithine/N-succinyldiaminopimelate aminotransferase: argD1, argD2.
5) N-Acetylornithine <=> L-Ornithine. N-Acetylornithine + H2O <=> Acetate + L-Ornithine (R00669, EC 3.5.1.16). Catalysed by acetylornithine deacetylase: argE (PNC201_15730).

Guanine ribonucleotide biosynthesis, IMP => GDP,GTP (module M00050, complete in this genome)
1) IMP <=> Xanthosine 5'-phosphate. IMP + NAD+ + H2O <=> Xanthosine 5'-phosphate + NADH + H+ (R01130, EC 1.1.1.205). Catalysed by IMP dehydrogenase: guaB (PNC201_14375).
2) Xanthosine 5'-phosphate <=> GMP. ATP + Xanthosine 5'-phosphate + Ammonia <=> AMP + Diphosphate + GMP (R01230, EC 6.3.5.2). Catalysed by GMP synthase (glutamine-hydrolysing): guaA (PNC201_14370), PNC201_21365. Alternatively: ATP + Xanthosine 5'-phosphate + L-Glutamine + H2O <=> AMP + Diphosphate + GMP + L-Glutamate (R01231, EC 6.3.5.2). Catalysed by GMP synthase (glutamine-hydrolysing): guaA, PNC201_21365.
3) GMP <=> GDP. ATP + GMP <=> ADP + GDP (R00332, EC 2.7.4.8). Catalysed by guanylate kinase: gmk (PNC201_02210).
4) GDP <=> GTP. ATP + GDP <=> ADP + GTP (R00330, EC 2.7.4.6). Catalysed by nucleoside-diphosphate kinase: ndk.

Pyrimidine ribonucleotide biosynthesis, UMP => UDP/UTP,CDP/CTP (module M00052, complete in this genome)
1) UMP <=> UDP. ATP + UMP <=> ADP + UDP (R00158, EC 2.7.4.22). Catalysed by uridylate kinase: pyrH (PNC201_11255).
2) UDP <=> UTP. ATP + UDP <=> ADP + UTP (R00156, EC 2.7.4.6). Catalysed by nucleoside-diphosphate kinase: ndk.
3) UTP <=> CTP. ATP + UTP + Ammonia <=> ADP + Orthophosphate + CTP (R00571, EC 6.3.4.2). Catalysed by CTP synthase: pyrG (PNC201_05560). Alternatively: ATP + UTP + L-Glutamine + H2O <=> ADP + Orthophosphate + CTP + L-Glutamate (R00573, EC 6.3.4.2). Catalysed by CTP synthase: pyrG.
4) CTP <=> CDP. ATP + CDP <=> ADP + CTP (R00570, EC 2.7.4.6). Catalysed by nucleoside-diphosphate kinase: ndk.

NAD biosynthesis, aspartate => quinolinate => NAD (module M00115, complete in this genome)
1) L-Aspartate <=> Iminoaspartate. L-Aspartate + Oxygen <=> Iminoaspartate + Hydrogen peroxide (R00481, EC 1.4.3.16). Catalysed by L-aspartate oxidase: nadB (PNC201_11350).
2) Iminoaspartate <=> Quinolinate. Quinolinate + 2 H2O + Orthophosphate <=> Iminoaspartate + Glycerone phosphate (R04292, EC 2.5.1.72). Catalysed by quinolinate synthase: nadA (PNC201_10630).
3) Quinolinate <=> Nicotinate D-ribonucleotide. Nicotinate D-ribonucleotide + Diphosphate + CO2 <=> Quinolinate + 5-Phospho-alpha-D-ribose 1-diphosphate (R03348, EC 2.4.2.19). Catalysed by nicotinate-nucleotide pyrophosphorylase (carboxylating): nadC (PNC201_04220).
4) Nicotinate D-ribonucleotide <=> Deamino-NAD+. ATP + Nicotinate D-ribonucleotide <=> Diphosphate + Deamino-NAD+ (R03005, EC 2.7.7.18). Catalysed by nicotinate-nucleotide adenylyltransferase: nadD (PNC201_13225).
5) Deamino-NAD+ <=> NAD+. ATP + Deamino-NAD+ + Ammonia <=> AMP + Diphosphate + NAD+ (R00189, EC 6.3.1.5). Catalysed by NAD+ synthase: nadE (PNC201_00320).

Coenzyme A biosynthesis, pantothenate => CoA (module M00120, complete in this genome)
1) Pantothenate <=> D-4'-Phosphopantothenate. ATP + Pantothenate <=> ADP + D-4'-Phosphopantothenate (R03018, EC 2.7.1.33). Catalysed by type III pantothenate kinase: coaX (PNC201_01000).
2) D-4'-Phosphopantothenate <=> (R)-4'-Phosphopantothenoyl-L-cysteine. CTP + D-4'-Phosphopantothenate + L-Cysteine <=> CMP + Diphosphate + (R)-4'-Phosphopantothenoyl-L-cysteine (R04231, EC 6.3.2.5). Catalysed by phosphopantothenoylcysteine decarboxylase / phosphopantothenate---cysteine ligase: coaBC (PNC201_02005).
3) (R)-4'-Phosphopantothenoyl-L-cysteine <=> Pantetheine 4'-phosphate. (R)-4'-Phosphopantothenoyl-L-cysteine <=> Pantetheine 4'-phosphate + CO2 (R03269, EC 4.1.1.36). Catalysed by phosphopantothenoylcysteine decarboxylase / phosphopantothenate---cysteine ligase: coaBC.
4) Pantetheine 4'-phosphate <=> Dephospho-CoA. ATP + Pantetheine 4'-phosphate <=> Diphosphate + Dephospho-CoA (R03035, EC 2.7.7.3). Catalysed by pantetheine-phosphate adenylyltransferase: coaD (PNC201_15685).
5) Dephospho-CoA <=> CoA. ATP + Dephospho-CoA <=> ADP + CoA (R00130, EC 2.7.1.24). Catalysed by dephospho-CoA kinase: coaE (PNC201_04195).

Biotin biosynthesis, pimeloyl-ACP/CoA => biotin (module M00123, complete in this genome)
1) Pimeloyl-[acyl-carrier protein] <=> 8-Amino-7-oxononanoate. Pimeloyl-[acyl-carrier protein] + L-Alanine <=> 8-Amino-7-oxononanoate + Acyl-carrier protein + CO2 (R10124, EC 2.3.1.47). Catalysed by 8-amino-7-oxononanoate synthase: bioF (PNC201_08725).
2) New starting compound: Pimeloyl-CoA <=> 8-Amino-7-oxononanoate. Pimeloyl-CoA + L-Alanine <=> 8-Amino-7-oxononanoate + CoA + CO2 (R03210, EC 2.3.1.47). Catalysed by 8-amino-7-oxononanoate synthase: bioF.
3) 8-Amino-7-oxononanoate <=> 7,8-Diaminononanoate. S-Adenosyl-L-methionine + 8-Amino-7-oxononanoate <=> S-Adenosyl-4-methylthio-2-oxobutanoate + 7,8-Diaminononanoate (R03231, EC 2.6.1.62). Catalysed by adenosylmethionine---8-amino-7-oxononanoate aminotransferase: bioA (PNC201_08735).
4) 7,8-Diaminononanoate <=> Dethiobiotin. ATP + 7,8-Diaminononanoate + CO2 <=> ADP + Orthophosphate + Dethiobiotin (R03182, EC 6.3.3.3). Catalysed by dethiobiotin synthetase: bioD1 (PNC201_08715).
5) Dethiobiotin <=> Biotin. Dethiobiotin + Sulfur donor + 2 S-Adenosyl-L-methionine + 2 e- + 2 H+ <=> Biotin + 2 L-Methionine + 2 5'-Deoxyadenosine (R01078, EC 2.8.1.6). Catalysed by biotin synthase: bioB (PNC201_08730).

Adenine ribonucleotide biosynthesis, IMP => ADP,ATP (module M00049, complete in this genome)
1) IMP <=> N6-(1,2-Dicarboxyethyl)-AMP. GTP + IMP + L-Aspartate <=> GDP + Orthophosphate + N6-(1,2-Dicarboxyethyl)-AMP (R01135, EC 6.3.4.4). Catalysed by adenylosuccinate synthase: purA (PNC201_15250).
2) N6-(1,2-Dicarboxyethyl)-AMP <=> AMP. N6-(1,2-Dicarboxyethyl)-AMP <=> Fumarate + AMP (R01083, EC 4.3.2.2). Catalysed by adenylosuccinate lyase: purB.
3) AMP <=> ADP. ATP + AMP <=> 2 ADP (R00127, EC 2.7.4.3). Catalysed by adenylate kinase: adk (PNC201_07070).
4) ADP <=> ATP. ATP + NDP <=> ADP + Nucleoside triphosphate (R00331, EC 2.7.4.6). Catalysed by nucleoside-diphosphate kinase: ndk.

Polyamine biosynthesis, arginine => agmatine => putrescine => spermidine (module M00133, complete in this genome)
1) L-Arginine <=> Agmatine. L-Arginine <=> Agmatine + CO2 (R00566, EC 4.1.1.19). Catalysed by arginine decarboxylase: speA1 (PNC201_03895), speA2 (PNC201_07380), speA3 (PNC201_16910).
2) Agmatine <=> Putrescine. Agmatine + H2O <=> Putrescine + Urea (R01157, EC 3.5.3.11). Catalysed by agmatinase: speB1 (PNC201_07375), speB2 (PNC201_18600).
3) New starting compound: S-Adenosyl-L-methionine <=> S-Adenosylmethioninamine. S-Adenosyl-L-methionine + H+ <=> S-Adenosylmethioninamine + CO2 (R00178, EC 4.1.1.50). Catalysed by S-adenosylmethionine decarboxylase: speD (PNC201_16075).
4) S-Adenosylmethioninamine + Putrescine <=> Spermidine. S-Adenosylmethioninamine + Putrescine <=> 5'-Methylthioadenosine + Spermidine (R01920, EC 2.5.1.16). Catalysed by spermidine synthase: speE1 (PNC201_13160), speE2 (PNC201_16915).

CMP-KDO biosynthesis, ribulose-5P => CMP-KDO (module M00063, complete in this genome)
1) D-Ribulose 5-phosphate <=> D-Arabinose 5-phosphate. D-Arabinose 5-phosphate <=> D-Ribulose 5-phosphate (R01530, EC 5.3.1.13). Catalysed by arabinose-5-phosphate isomerase: kdsD1 (PNC201_01795).
2) D-Arabinose 5-phosphate <=> 3-Deoxy-D-manno-octulosonate 8-phosphate. 3-Deoxy-D-manno-octulosonate 8-phosphate + Orthophosphate <=> Phosphoenolpyruvate + D-Arabinose 5-phosphate + H2O (R03254, EC 2.5.1.55). Catalysed by 2-dehydro-3-deoxyphosphooctonate aldolase (KDO 8-P synthase): kdsA (PNC201_04165).
3) 3-Deoxy-D-manno-octulosonate 8-phosphate <=> 3-Deoxy-D-manno-octulosonate. 3-Deoxy-D-manno-octulosonate 8-phosphate + H2O <=> 3-Deoxy-D-manno-octulosonate + Orthophosphate (R03350, EC 3.1.3.45). Catalysed by 3-deoxy-D-manno-octulosonate 8-phosphate phosphatase (KDO 8-P phosphatase): kdsC (PNC201_01790).
4) 3-Deoxy-D-manno-octulosonate <=> CMP-3-deoxy-D-manno-octulosonate. CTP + 3-Deoxy-D-manno-octulosonate <=> Diphosphate + CMP-3-deoxy-D-manno-octulosonate (R03351, EC 2.7.7.38). Catalysed by 3-deoxy-manno-octulosonate cytidylyltransferase (CMP-KDO synthetase): kdsB (PNC201_07960).

Histidine degradation, histidine => N-formiminoglutamate => glutamate (module M00045, complete in this genome)
1) L-Histidine <=> Urocanate. L-Histidine <=> Urocanate + Ammonia (R01168, EC 4.3.1.3). Catalysed by histidine ammonia-lyase: cmdF (PNC201_05440), hutH (PNC201_16290).
2) Urocanate <=> 4-Imidazolone-5-propanoate. 4-Imidazolone-5-propanoate <=> Urocanate + H2O (R02914, EC 4.2.1.49). Catalysed by urocanate hydratase: hutU (PNC201_16285).
3) 4-Imidazolone-5-propanoate <=> N-Formimino-L-glutamate. 4-Imidazolone-5-propanoate + H2O <=> N-Formimino-L-glutamate (R02288, EC 3.5.2.7). Catalysed by imidazolonepropionase: hutI2 (PNC201_16275).
4) N-Formimino-L-glutamate <=> N-Formyl-L-glutamate. Reaction R02286. No gene is listed for this step.
5) N-Formyl-L-glutamate <=> L-Glutamate. Reaction R00525. No gene is listed for this step.
* Alternative to steps 4-5: N-Formimino-L-glutamate <=> L-Glutamate. N-Formimino-L-glutamate + H2O <=> L-Glutamate + Formamide (R02285, EC 3.5.3.8). Catalysed by formiminoglutamase: PNC201_16265.

Entner-Doudoroff pathway, glucose-6P => glyceraldehyde-3P + pyruvate (module M00008, complete in this genome)
1) beta-D-Glucose 6-phosphate <=> D-Glucono-1,5-lactone 6-phosphate. Reaction R02736 (zwf), as in step 1 of module M00004.
2) D-Glucono-1,5-lactone 6-phosphate <=> 6-Phospho-D-gluconate. Reaction R02035 (pgl), as in step 2 of module M00004.
3) 6-Phospho-D-gluconate <=> 2-Dehydro-3-deoxy-6-phospho-D-gluconate. 6-Phospho-D-gluconate <=> 2-Dehydro-3-deoxy-6-phospho-D-gluconate + H2O (R02036, EC 4.2.1.12). Catalysed by phosphogluconate dehydratase: edd (PNC201_07055).
4) 2-Dehydro-3-deoxy-6-phospho-D-gluconate <=> D-Glyceraldehyde 3-phosphate + Pyruvate (R05605, EC 4.1.2.14). Catalysed by 2-dehydro-3-deoxyphosphogluconate aldolase / (4S)-4-hydroxy-2-oxoglutarate aldolase: eda (PNC201_07060).

Assimilatory sulfate reduction, sulfate => H2S (module M00176, complete in this genome)
1) Sulfate <=> Adenylyl sulfate. ATP + Sulfate <=> Diphosphate + Adenylyl sulfate (R00529, EC 2.7.7.4). Catalysed by sulfate adenylyltransferase subunit 1: cysN (PNC201_01480); sulfate adenylyltransferase subunit 2: cysD (PNC201_01485).
2) Adenylyl sulfate <=> 3'-Phosphoadenylyl sulfate. ATP + Adenylyl sulfate <=> ADP + 3'-Phosphoadenylyl sulfate (R00509, EC 2.7.1.25). Catalysed by adenylylsulfate kinase: cysC (PNC201_01470).
3) 3'-Phosphoadenylyl sulfate <=> Sulfite. Thioredoxin + 3'-Phosphoadenylyl sulfate <=> Thioredoxin disulfide + Sulfite + Adenosine 3',5'-bisphosphate (R02021, EC 1.8.4.8). Catalysed by phosphoadenosine phosphosulfate reductase: cysH (PNC201_01395).
4) Sulfite <=> Hydrogen sulfide. Hydrogen sulfide + 3 NADP+ + 3 H2O <=> Sulfite + 3 NADPH + 3 H+ (R00858, EC 1.8.1.2). Catalysed by sulfite reductase (NADPH) flavoprotein alpha-component: cysJ1 (PNC201_01385); sulfite reductase (NADPH) hemoprotein beta-component: cysI (PNC201_01390).

Glycine cleavage system (module M00621, complete in this genome)
1) Glycine + Lipoylprotein <=> [Protein]-S8-aminomethyldihydrolipoyllysine + CO2 (R03425, EC 1.4.4.2). Catalysed by glycine cleavage system P protein (glycine dehydrogenase): gcvP (PNC201_04290).
2) [Protein]-S8-aminomethyldihydrolipoyllysine + Tetrahydrofolate <=> Dihydrolipoylprotein + 5,10-Methylenetetrahydrofolate + Ammonia (R04125, EC 2.1.2.10). Catalysed by glycine cleavage system T protein (aminomethyltransferase): gcvT2 (PNC201_04280).
3) Dihydrolipoylprotein <=> Lipoylprotein. Dihydrolipoylprotein + NAD+ <=> Lipoylprotein + NADH + H+ (R03815, EC 1.8.1.4). Catalysed by dihydrolipoyl dehydrogenase: lpdA, pdhD.
4) From the substrate of step 2: Glycine + Tetrahydrofolate <=> Ammonia + 5,10-Methylenetetrahydrofolate. Glycine + Tetrahydrofolate + NAD+ <=> 5,10-Methylenetetrahydrofolate + Ammonia + CO2 + NADH + H+ (R01221, EC 1.4.1.27). Catalysed by glycine cleavage system P protein (glycine dehydrogenase): gcvP; dihydrolipoyl dehydrogenase: lpdA, pdhD; glycine cleavage system T protein (aminomethyltransferase): gcvT2; glycine cleavage system H protein: gcvH (PNC201_04285).

Leucine biosynthesis, 2-oxoisovalerate => 2-oxoisocaproate (module M00432, complete in this genome)
1) 3-Methyl-2-oxobutanoic acid + Acetyl-CoA <=> alpha-Isopropylmalate. alpha-Isopropylmalate + CoA <=> Acetyl-CoA + 3-Methyl-2-oxobutanoic acid + H2O (R01213, EC 2.3.3.13). Catalysed by 2-isopropylmalate synthase: leuA (PNC201_00595).
2) alpha-Isopropylmalate => (2R,3S)-3-Isopropylmalate. alpha-Isopropylmalate <=> 2-Isopropylmaleate + H2O (R03968, EC 4.2.1.33). Catalysed by 3-isopropylmalate/(R)-2-methylmalate dehydratase large subunit: leuC1 (PNC201_00605); 3-isopropylmalate/(R)-2-methylmalate dehydratase small subunit: leuD (PNC201_00610). Then: (2R,3S)-3-Isopropylmalate <=> 2-Isopropylmaleate + H2O (R04001, EC 4.2.1.33). Catalysed by 3-isopropylmalate/(R)-2-methylmalate dehydratase large subunit: leuC1; 3-isopropylmalate/(R)-2-methylmalate dehydratase small subunit: leuD.
3) (2R,3S)-3-Isopropylmalate <=> 4-Methyl-2-oxopentanoate. (2R,3S)-3-Isopropylmalate + NAD+ <=> (2S)-2-Isopropyl-3-oxosuccinate + NADH + H+ (R04426, EC 1.1.1.85). Catalysed by 3-isopropylmalate dehydrogenase: leuB (PNC201_00600). Then: 4-Methyl-2-oxopentanoate + CO2 <=> (2S)-2-Isopropyl-3-oxosuccinate (R01652). Non-enzymatic.
